Organism: Saccharomyces cerevisiae S288C
Source: YMDB

## Proteins
Probable 1-acyl-sn-glycerol-3-phosphate acyltransferase (SLC1, YDL052C, P33333); Glycerol-3-phosphate O-acyltransferase 1 (GPT1, YBL011W, P32784); Glycerol-3-phosphate O-acyltransferase 2 (GPT2, YKR067W, P36148); Lysophospholipid acyltransferase (ALE1, YOR175C, Q08548); CDP-diacylglycerol--glycerol-3-phosphate 3-phosphatidyltransferase (PGS1, YCL004W, P25578); Phosphatidate cytidylyltransferase (CDS1, YBR029C, P38221); Cardiolipin synthase (CRD1, YDL142C, Q07560); Lipase 5 (TGL5, YOR081C, Q12043); Lipase 4 (TGL4, YKR089C, P36165); Phosphatidylglycerophosphatase GEP4, mitochondrial (GEP4, YHR100C, P38812); Taz1p (N1NWI7); Cld1p (N1P9W4); Mitochondrial distribution and morphology protein 35 (MDM35, YKL053C-A, O60200); Mitochondrial distribution and morphology protein 10 (MDM10, YAL010C, P18409); Maintenance of mitochondrial morphology protein 1 (MMM1, YLL006W, P41800); Mitochondrial distribution and morphology protein 34 (MDM34, YGL219C, P53083); Phosphatidate cytidylyltransferase, mitochondrial (TAM41, YGR046W, P53230); Protein UPS1, mitochondrial (UPS1, YLR193C, Q05776); Lysophosphatidic acid:oleoyl-CoA acyltransferase 1 (LOA1, YPR139C, Q06508); Mitochondrial distribution and morphology protein 12 (MDM12, YOL009C, Q92328)

## Metabolites
Coenzyme A; Glycerol 3-phosphate; Pyrophosphate; LPA(16:0/0:0); Cytidine triphosphate; Palmityl-CoA; Dihydroxyacetone phosphate; Cytidine monophosphate; NADPH; NADP; hexadec-2-enoyl-CoA; palmitoyl-CoA; hydron; water; phosphate; PA(16:0/16:1(9Z)); CL(15:1(9Z)/15:1(11Z)/16:1(11Z)/22:1(9Z)); 1-MLCL(0:0/16:0/16:0/16:0); 2-MLCL(16:0/16:0/16:0/0:0); CDP-DG(15:1(9Z)/15:1(11Z)); CDP-DG(16:1(11Z)/22:1(9Z)); PA(15:1(9Z)/15:1(11Z)); PGP(15:1(9Z)/15:1(11Z)); PG(15:1(9Z)/15:1(11Z)); Glycerone phosphate

## Reactions of these enzymes among the pathway's metabolites
1. PA(15:1(9Z)/15:1(11Z)) + Hydrogen Ion + Cytidine triphosphate => Pyrophosphate + CDP-DG(15:1(9Z)/15:1(11Z)); enzyme: Phosphatidate cytidylyltransferase (CDS1), Phosphatidate cytidylyltransferase, mitochondrial (TAM41)
2. CDP-DG(15:1(9Z)/15:1(11Z)) + Glycerol 3-phosphate => PGP(15:1(9Z)/15:1(11Z)) + Hydrogen Ion + Cytidine monophosphate; enzyme: CDP-diacylglycerol--glycerol-3-phosphate 3-phosphatidyltransferase (PGS1)
3. PGP(15:1(9Z)/15:1(11Z)) + Water => Phosphate + PG(15:1(9Z)/15:1(11Z)); enzyme: Phosphatidylglycerophosphatase GEP4, mitochondrial (GEP4)
4. PG(15:1(9Z)/15:1(11Z)) + CDP-DG(16:1(11Z)/22:1(9Z)) => Cytidine monophosphate + Hydrogen Ion + CL(15:1(9Z)/15:1(11Z)/16:1(11Z)/22:1(9Z)); enzyme: Cardiolipin synthase (CRD1)
5. CL(15:1(9Z)/15:1(11Z)/16:1(11Z)/22:1(9Z)) => 1-MLCL(0:0/16:0/16:0/16:0); enzyme: Cld1p (N1P9W4)
6. 2-MLCL(16:0/16:0/16:0/0:0) => CL(15:1(9Z)/15:1(11Z)/16:1(11Z)/22:1(9Z)); enzyme: Taz1p (N1NWI7)

Pathway: Cardiolipin Biosynthesis CL(15:1(9Z)/15:1(11Z)/16:1(11Z)/22:1(9Z)) (PW012147)